AGORA2 Leuconostoc mesenteroides subsp mesenteroides J18: Plant polysaccharide degradation
Organism: Leuconostoc mesenteroides subsp mesenteroides J18
6 reactions and 14 genes.
Reactions are grouped by the subsystem they have in other AGORA2 strains.

1. UDP-apiose:apigenin 7-O-beta-D-glucoside 2-O-beta-D-apiofuranosyltransferase
   Apigenin 7-O-beta-D-glucoside + UDP-apiose ⇌ Apigenin 7-O-[beta-D-apiosyl-(1->2)-beta-D-glucoside] + H+ + UDP  (cytoplasm)
   Genes: MI1_RS01795

2. a-galactosidase (stachyose), EC 3.2.1.22
   H2O + Stachyose ⇌ D-Galactose + Raffinose  (cytoplasm)
   Genes: WP_014324618.1 or MI1_RS04270 or WP_014324237.1
   MetaNetX MNXR35877

3. Raffinose galactohydrolase, EC 3.2.1.22
   H2O + Raffinose → D-Galactose + Sucrose  (cytoplasm)
   Genes: WP_014324618.1 or MI1_RS04270 or WP_014324237.1
   MetaNetX MNXR32322

4. sucrose hydrolyzing enzyme, EC 3.2.1.26
   H2O + Sucrose → D-Fructose + D-glucose  (cytoplasm)
   Genes: WP_014324578.1 or WP_014324633.1 or WP_014324635.1 or WP_014324643.1 or MI1_RS04350 or MI1_RS04360 or MI1_RS04410 or MI1_RS04010
   MetaNetX MNXR93687

5. raffinose hydrolyzing enzyme, EC 3.2.1.26
   H2O + Raffinose → D-Fructose + Melibiose  (cytoplasm)
   Genes: MI1_RS10510 or MI1_RS04850
   MetaNetX MNXR84097

6. a-galactosidase (melibiose), EC 3.2.1.22
   H2O + Melibiose → D-Galactose + D-glucose  (cytoplasm)
   Genes: WP_014324618.1 or MI1_RS04270 or WP_014324237.1
   MetaNetX MNXR93706